One subsystem of AGORA2 Staphylococcus aureus subsp aureus CIGC348, a genome-scale metabolic model of Staphylococcus aureus subsp aureus CIGC348, version 2.01: 3 reactions and 8 genes.

reaction | equation | compartment | EC | gene rule | PMID
Superoxide Dismutase | 2 proton + 2 superoxide → Hydrogen peroxide + O2 | cytosol | 1.15.1.1 | (DH48_RS16085 or DH48_RS07685) or (DH48_RS07685 or DH48_RS16085) | -
hydrogen peroxide reductase (thioredoxin) | Hydrogen peroxide + Reduced thioredoxin → 2 Water + Oxidized thioredoxin | cytosol | 1.11.1.7 | DH48_RS11530 or DH48_RS11500 or DH48_RS13575 or DH48_RS14085 or DH48_RS06185 | -
Hydrogen-Peroxide:Hydrogen-Peroxide Oxidoreductase Ec:1.11.1.6 | 2 Hydrogen peroxide → 2 Water + O2 | cytosol | 1.11.1.6 | DH48_RS15035 | -

Genes: DH48_RS16085, DH48_RS07685, DH48_RS11530, DH48_RS11500, DH48_RS13575, DH48_RS14085, DH48_RS06185, DH48_RS15035

Subsystem: ROS detoxification